GCA_000828055.2 (dienerlab/2026_strain_course): L-arginine degradation X (arginine monooxygenase pathway)
Organism: an organism or community that the file does not name
8 reactions and 3 genes.

reaction | equation | compartment | EC | gene rule | PMID
rxn00231_c0: Acetamide amidohydrolase | H2O + Acetamide -> NH3 + Acetate | cytosol | 3.5.1.4 | CP010523_2_2530 | -
rxn01843_c0: 2-phenylacetamide amidohydrolase | H2O + H+ + 2-Phenylacetamide -> NH3 + PACT | cytosol | 3.5.1.4 | CP010523_2_2530 | -
rxn02222_c0: Indole-3-acetamide amidohydrolase | H2O + Indole-3-acetamide -> NH3 + Indoleacetate | cytosol | 3.5.1.4 | CP010523_2_2530 | -
rxn02275_c0: 4-Guanidinobutanamide amidohydrolase | H2O + 4-Guanidinobutanamide -> NH3 + 4-Guanidinobutanoate | cytosol | 3.5.1.4 | CP010523_2_2530 | -
rxn01462_c0: 4-Guanidinobutanoate amidinohydrolase | H2O + 4-Guanidinobutanoate -> Urea + GABA | cytosol | 3.5.3.7 | CP010523_2_1124 or CP010523_2_749 | -
rxn03839_c0: AMID5 | H2O + Acrylamide -> NH3 + Acrylate | cytosol | 3.5.1.4 | CP010523_2_2530 | -
rxn03869_c0: Acylamide aminohydrolase | H2O + Benzamide -> NH3 + Benzoate | cytosol | 3.5.1.4 | CP010523_2_2530 | -
rxn06522_c0: Monocarboxylic acid amide amidohydrolase | H2O + Monocarboxylic acid amide -> NH3 + Carboxylic acid | cytosol | 3.5.1.4 | CP010523_2_2530 | -